Penicillium chrysogenum genome-scale model (SysBioChalmers/RAVEN): Vitamin B6 metabolism
Organism: Penicillium chrysogenum
9 reactions and 5 genes.

1. pyridoxal 5-phosphate synthase, EC 4.-.-.-, 2.6.-.-
   D-glyceraldehyde 3-phosphate + D-ribulose 5-phosphate + L-glutamine => 3 H2O + L-glutamate + phosphate + pyridoxal 5'-phosphate  (cytosol)
   Genes: Pc22g15930 or Pc13g04060
   KEGG R07456
   Note: second gene is second ec. Added glutamine/glutamate which was missing in template model

2. pyridoxal-5'-phosphate phosphohydrolase, EC 3.1.3.74
   H2O + pyridoxal 5'-phosphate => phosphate + pyridoxal  (cytosol)
   KEGG R00173
   Note: cannot find genes. Included for connectivity

3. ATP:pyridoxal 5'-phosphotransferase, EC 2.7.1.35
   ATP + pyridoxal => ADP + pyridoxal 5'-phosphate  (cytosol)
   Genes: Pc22g25550
   KEGG R00174

4. pyridoxine:oxygen oxidoreductase (deaminating), EC 1.4.3.5
   H2O2 + pyridoxal <=> O2 + pyridoxine  (cytosol)
   Genes: Pc21g10250 or Pc20g03080
   KEGG R01711

5. ATP:pyridoxine 5'-phosphotransferase, EC 2.7.1.35
   ATP + pyridoxine => ADP + pyridoxine 5'-phosphate  (cytosol)
   Genes: Pc22g25550
   KEGG R01909

6. pyridoxine 5-phosphate:oxygen oxidoreductase, EC 1.4.3.5
   O2 + pyridoxine 5'-phosphate => H2O2 + pyridoxal 5'-phosphate  (cytosol)
   Genes: Pc21g10250 or Pc20g03080
   KEGG R00278

7. pyridoxamine:oxygen oxidoreductase (deaminating), EC 1.4.3.5
   H2O2 + NH3 + pyridoxal <=> H2O + O2 + pyridoxamine  (cytosol)
   Genes: Pc21g10250 or Pc20g03080
   KEGG R01710

8. ATP:pyridoxal 5'-phosphotransferase, EC 2.7.1.35
   ATP + pyridoxamine => ADP + pyridoxamine 5'-phosphate  (cytosol)
   Genes: Pc22g25550
   KEGG R02493

9. pyridoxamine-5'-phosphate:oxygen oxidoreductase (deaminating), EC 1.4.3.5
   H2O + O2 + pyridoxamine 5'-phosphate => H2O2 + NH3 + pyridoxal 5'-phosphate  (cytosol)
   Genes: Pc21g10250 or Pc20g03080
   KEGG R00277